EMBL GEMs Brachyspira pilosicoli P43 6 78: Methionine Metabolism
Organism: Brachyspira pilosicoli P43 6 78
11 reactions and 11 genes.
The model file names no subsystems; reactions are grouped by the subsystem or pathway that their identifiers have in BiGG, VMH, KEGG or MetaCyc, so a group may be only a fragment of its pathway.

1. S-adenosylhomocysteine nucleosidase, EC 3.2.2.9
   S-Adenosyl-L-homocysteine + H2O => Adenine + S-Ribosyl-L-homocysteine  (cytosol)
   Genes: WP_014935806.1 or WP_015274238.1 or WP_081586591.1

2. Homoserine O trans acetylase, EC 2.3.1.31
   Acetyl-CoA + L-Homoserine <=> CoA + O Acetyl L homoserine  (cytosol)
   Genes: WP_015274464.1 or WP_015274465.1

3. O acetylhomoserine  thiol  lyase, EC 2.5.1.49
   Hydrogen sulfide + O Acetyl L homoserine => Acetate + H+ + L-Homocysteine  (cytosol)
   Genes: WP_015274465.1

4. Methionine synthase, EC 2.1.1.13
   5-Methyltetrahydrofolate + L-Homocysteine => H+ + L-Methionine + 5,6,7,8-Tetrahydrofolate  (cytosol)
   Genes: WP_015273904.1

5. Methionine adenosyltransferase, EC 2.5.1.6
   ATP + H2O + L-Methionine => S-Adenosyl-L-methionine + Phosphate + Diphosphate  (cytosol)
   Genes: WP_013245023.1

6. Methionine oxidation 2 (spontaneous)
   Hydrogen peroxide + L-Methionine => H2O + L-methionine-R-sulfoxide  (cytosol)
   Genes: none (spontaneous)

7. L-methionine-R-sulfoxide reductase, EC 1.8.4.14
   L-methionine-R-sulfoxide + Reduced thioredoxin => H2O + L-Methionine + Oxidized thioredoxin  (cytosol)
   Genes: WP_013243358.1 or (WP_013244569.1 and WP_013244660.1)

8. Homoserine O-succinyltransferase, EC 2.3.1.46
   L-Homoserine + Succinyl-CoA => CoA + O-Succinyl-L-homoserine  (cytosol)

9. O-succinylhomoserine lyase (L-cysteine), EC 2.5.1.48
   L-Cysteine + O-Succinyl-L-homoserine => L-Cystathionine + H+ + Succinate  (cytosol)
   Genes: WP_015274465.1

10. Cystathionine b-lyase, EC 4.4.1.8
   L-Cystathionine + H2O => L-Homocysteine + Ammonium + Pyruvate  (cytosol)
   Genes: WP_015273876.1

11. O-succinylhomoserine lyase (H2S), EC 2.5.1.48
   Hydrogen sulfide + O-Succinyl-L-homoserine => H+ + L-Homocysteine + Succinate  (cytosol)
   Genes: WP_015274465.1